Biosynthesis of cofactors - Pseudoalteromonas tunicata (part 2 of 2)
KEGG pathway ptu01240
Organism: Pseudoalteromonas tunicata (Prokaryotes > Bacteria > other Gammaproteobacteria > Pseudoalteromonas)
Derived from the reference map by orthology, which does not show that the pathway is active here.

Biotin biosynthesis, pimeloyl-ACP/CoA => biotin (module M00123, complete in this genome):
(1) Pimeloyl-[acyl-carrier protein] => 8-Amino-7-oxononanoate. Pimeloyl-[acyl-carrier protein] + L-Alanine <=> 8-Amino-7-oxononanoate + Acyl-carrier protein + CO2 (R10124, EC 2.3.1.47). Catalysed by 8-amino-7-oxononanoate synthase: bioF (PTUN_a2060).
(2) New starting compound: Pimeloyl-CoA => 8-Amino-7-oxononanoate. Pimeloyl-CoA + L-Alanine <=> 8-Amino-7-oxononanoate + CoA + CO2 (R03210, EC 2.3.1.47). Catalysed by 8-amino-7-oxononanoate synthase: bioF.
(3) 8-Amino-7-oxononanoate => 7,8-Diaminononanoate. S-Adenosyl-L-methionine + 8-Amino-7-oxononanoate <=> S-Adenosyl-4-methylthio-2-oxobutanoate + 7,8-Diaminononanoate (R03231, EC 2.6.1.62). Catalysed by adenosylmethionine---8-amino-7-oxononanoate aminotransferase: bioA (PTUN_a2058).
(4) 7,8-Diaminononanoate => Dethiobiotin. ATP + 7,8-Diaminononanoate + CO2 <=> ADP + Orthophosphate + Dethiobiotin (R03182, EC 6.3.3.3). Catalysed by dethiobiotin synthetase: bioD (PTUN_a2062).
(5) Dethiobiotin => Biotin. Dethiobiotin + Sulfur donor + 2 S-Adenosyl-L-methionine + 2 e- + 2 H+ <=> Biotin + 2 L-Methionine + 2 5'-Deoxyadenosine (R01078, EC 2.8.1.6). Catalysed by biotin synthase: bioB (PTUN_a2059).

Adenine ribonucleotide biosynthesis, IMP => ADP,ATP (module M00049, complete in this genome):
(1) IMP => N6-(1,2-Dicarboxyethyl)-AMP. GTP + IMP + L-Aspartate <=> GDP + Orthophosphate + N6-(1,2-Dicarboxyethyl)-AMP (R01135, EC 6.3.4.4). Catalysed by adenylosuccinate synthase: purA (PTUN_a0698).
(2) N6-(1,2-Dicarboxyethyl)-AMP => AMP. N6-(1,2-Dicarboxyethyl)-AMP <=> Fumarate + AMP (R01083, EC 4.3.2.2). Catalysed by adenylosuccinate lyase: purB (PTUN_a1922).
(3) AMP => ADP. ATP + AMP <=> 2 ADP (R00127, EC 2.7.4.3). Catalysed by adenylate kinase: adk (PTUN_a2864).
(4) ADP => ATP. ATP + NDP <=> ADP + Nucleoside triphosphate (R00331, EC 2.7.4.6). Catalysed by nucleoside-diphosphate kinase: ndk.

Lipoic acid biosynthesis, plants and bacteria, octanoyl-ACP => dihydrolipoyl-E2/H (module M00881, complete in this genome):
(1) Octanoyl-[acp] => [Lipoyl-carrier protein E2]-N6-octanoyl-L-lysine. Octanoyl-[acp] + Lipoyl-carrier protein E2 <=> [Lipoyl-carrier protein E2]-N6-octanoyl-L-lysine + Acyl-carrier protein (R12427, EC 2.3.1.181). Catalysed by lipoyl(octanoyl) transferase: lipB (PTUN_a1457).
(2) [Lipoyl-carrier protein E2]-N6-octanoyl-L-lysine => Enzyme N6-(dihydrolipoyl)lysine. [Lipoyl-carrier protein E2]-N6-octanoyl-L-lysine + [Fe-S] cluster scaffold protein carrying a [4Fe-4S]2+ cluster + 2 S-Adenosyl-L-methionine + 2 Reduced [2Fe-2S] ferredoxin + 8 H+ <=> Enzyme N6-(dihydrolipoyl)lysine + [Fe-S] cluster scaffold protein + 2 Hydrogen sulfide + 4 Fe2+ + 2 L-Methionine + 2 5'-Deoxyadenosine + 2 Oxidized [2Fe-2S] ferredoxin (R12423, EC 2.8.1.8). Catalysed by lipoyl synthase: lipA (PTUN_a1455).
(3) From the substrate of step 1: Octanoyl-[acp] => [Glycine cleavage system H]-N6-octanoyl-L-lysine. Octanoyl-[acp] + Glycine cleavage system H <=> [Glycine cleavage system H]-N6-octanoyl-L-lysine + Acyl-carrier protein (R12428, EC 2.3.1.181). Catalysed by lipoyl(octanoyl) transferase: lipB.
(4) [Glycine cleavage system H]-N6-octanoyl-L-lysine => Dihydrolipoylprotein. [Glycine cleavage system H]-N6-octanoyl-L-lysine + [Fe-S] cluster scaffold protein carrying a [4Fe-4S]2+ cluster + 2 S-Adenosyl-L-methionine + 2 Reduced [2Fe-2S] ferredoxin + 8 H+ <=> Dihydrolipoylprotein + [Fe-S] cluster scaffold protein + 2 Hydrogen sulfide + 4 Fe2+ + 2 L-Methionine + 2 5'-Deoxyadenosine + 2 Oxidized [2Fe-2S] ferredoxin (R12424, EC 2.8.1.8). Catalysed by lipoyl synthase: lipA.

Glutathione biosynthesis, glutamate => glutathione (module M00118, complete in this genome):
(1) L-Glutamate => gamma-L-Glutamyl-L-cysteine. ATP + L-Glutamate + L-Cysteine <=> ADP + Orthophosphate + gamma-L-Glutamyl-L-cysteine (R00894, EC 6.3.2.2). Catalysed by glutamate---cysteine ligase: gshA (PTUN_a2987).
(2) gamma-L-Glutamyl-L-cysteine => Glutathione. ATP + gamma-L-Glutamyl-L-cysteine + Glycine <=> ADP + Orthophosphate + Glutathione (R00497, EC 6.3.2.3). Catalysed by glutathione synthase: gshB (PTUN_a0894), gshB (PTUN_b0273).

Pimeloyl-ACP biosynthesis, BioC-BioH pathway, malonyl-ACP => pimeloyl-ACP (module M00572, partly present):
(1) Malonyl-[acyl-carrier protein] => Malonyl-[acp] methyl ester. S-Adenosyl-L-methionine + Malonyl-[acyl-carrier protein] <=> S-Adenosyl-L-homocysteine + Malonyl-[acp] methyl ester (R09543, EC 2.1.1.197). Catalysed by malonyl-CoA O-methyltransferase: bioC (PTUN_a2061).
(2) Malonyl-[acp] methyl ester => 3-Ketoglutaryl-[acp] methyl ester. Malonyl-[acp] methyl ester + Malonyl-[acyl-carrier protein] <=> 3-Ketoglutaryl-[acp] methyl ester + CO2 + Acyl-carrier protein (R10115, EC 2.3.1.179, 2.3.1.41). Catalysed by 3-oxoacyl-[acyl-carrier-protein] synthase I: fabB (PTUN_a1302); 3-oxoacyl-[acyl-carrier-protein] synthase II: fabF (PTUN_a2500), PTUN_a4235.
(3) 3-Ketoglutaryl-[acp] methyl ester => 3-Hydroxyglutaryl-[acp] methyl ester. 3-Ketoglutaryl-[acp] methyl ester + NADPH + H+ <=> 3-Hydroxyglutaryl-[acp] methyl ester + NADP+ (R10116, EC 1.1.1.100). Catalysed by 3-oxoacyl-[acyl-carrier protein] reductase: PTUN_a0490, fabG (PTUN_a2091), fabG (PTUN_a2503), PTUN_a4232.
(4) 3-Hydroxyglutaryl-[acp] methyl ester => Enoylglutaryl-[acp] methyl ester. 3-Hydroxyglutaryl-[acp] methyl ester <=> Enoylglutaryl-[acp] methyl ester + H2O (R10117, EC 4.2.1.59). Catalysed by 3-hydroxyacyl-[acyl-carrier-protein] dehydratase: fabZ (PTUN_a2970).
(5) Enoylglutaryl-[acp] methyl ester => Glutaryl-[acp] methyl ester. Reaction R10118. No gene is listed for this step.
(6) Glutaryl-[acp] methyl ester => 3-Ketopimeloyl-[acp] methyl ester. Glutaryl-[acp] methyl ester + Malonyl-[acyl-carrier protein] <=> 3-Ketopimeloyl-[acp] methyl ester + CO2 + Acyl-carrier protein (R10119, EC 2.3.1.179, 2.3.1.41). Catalysed by 3-oxoacyl-[acyl-carrier-protein] synthase I: fabB; 3-oxoacyl-[acyl-carrier-protein] synthase II: fabF, PTUN_a4235.
(7) 3-Ketopimeloyl-[acp] methyl ester => 3-Hydroxypimeloyl-[acp] methyl ester. 3-Ketopimeloyl-[acp] methyl ester + NADPH + H+ <=> 3-Hydroxypimeloyl-[acp] methyl ester + NADP+ (R10120, EC 1.1.1.100). Catalysed by 3-oxoacyl-[acyl-carrier protein] reductase: PTUN_a0490, fabG, PTUN_a4232.
(8) 3-Hydroxypimeloyl-[acp] methyl ester => Enoylpimeloyl-[acp] methyl ester. 3-Hydroxypimeloyl-[acp] methyl ester <=> Enoylpimeloyl-[acp] methyl ester + H2O (R10121, EC 4.2.1.59). Catalysed by 3-hydroxyacyl-[acyl-carrier-protein] dehydratase: fabZ.
(9) Enoylpimeloyl-[acp] methyl ester => Pimeloyl-[acyl-carrier protein] methyl ester. Reaction R10122. No gene is listed for this step.
(10) Pimeloyl-[acyl-carrier protein] methyl ester => Pimeloyl-[acyl-carrier protein]. Pimeloyl-[acyl-carrier protein] methyl ester + H2O <=> Pimeloyl-[acyl-carrier protein] + Methanol (R09725, EC 3.1.1.85). Catalysed by pimeloyl-[acyl-carrier protein] methyl ester esterase: bioH (PTUN_a3821).

Thiamine biosynthesis, prokaryotes, AIR (+ DXP/glycine) => TMP/TPP (module M00895, partly present):
(1) Sulfur-carrier protein => Adenylyl-[sulfur-carrier protein]. Reaction R07459. No gene is listed for this step.
(2) Adenylyl-[sulfur-carrier protein] => Thiocarboxy-[sulfur-carrier protein]. [Enzyme]-S-sulfanylcysteine + Adenylyl-[sulfur-carrier protein] + Reduced acceptor <=> AMP + Thiocarboxy-[sulfur-carrier protein] + [Enzyme]-cysteine + Acceptor (R07461, EC 2.8.1.4). Catalysed by tRNA uracil 4-sulfurtransferase: thiI (PTUN_a3684).
(3) New starting compound: Glycine => Iminoglycine. Glycine + Oxygen <=> Iminoglycine + Hydrogen peroxide (R07463, EC 1.4.3.19). Catalysed by glycine oxidase: thiO (PTUN_a0665).
(4) 1-Deoxy-D-xylulose 5-phosphate + Iminoglycine + Thiocarboxy-[sulfur-carrier protein] => 2-[(2R,5Z)-2-Carboxy-4-methylthiazol-5(2H)-ylidene]ethyl phosphate. 1-Deoxy-D-xylulose 5-phosphate + Iminoglycine + Thiocarboxy-[sulfur-carrier protein] <=> 2-[(2R,5Z)-2-Carboxy-4-methylthiazol-5(2H)-ylidene]ethyl phosphate + Sulfur-carrier protein + 2 H2O (R10247, EC 2.8.1.10). Catalysed by thiazole synthase: thiG (PTUN_a0667).
(5) 2-[(2R,5Z)-2-Carboxy-4-methylthiazol-5(2H)-ylidene]ethyl phosphate => 2-(2-Carboxy-4-methylthiazol-5-yl)ethyl phosphate. Reaction R09977. No gene is listed for this step.
(6) New starting compound: Aminoimidazole ribotide => 4-Amino-2-methyl-5-(phosphooxymethyl)pyrimidine. Aminoimidazole ribotide + S-Adenosyl-L-methionine <=> 4-Amino-2-methyl-5-(phosphooxymethyl)pyrimidine + 5'-Deoxyadenosine + L-Methionine + Formate + CO (R03472, EC 4.1.99.17). Catalysed by phosphomethylpyrimidine synthase: thiC (PTUN_a0664).
(7) 4-Amino-2-methyl-5-(phosphooxymethyl)pyrimidine => 4-Amino-5-hydroxymethyl-2-methylpyrimidine diphosphate. ATP + 4-Amino-2-methyl-5-(phosphooxymethyl)pyrimidine <=> ADP + 4-Amino-5-hydroxymethyl-2-methylpyrimidine diphosphate (R04509, EC 2.7.4.7). Catalysed by hydroxymethylpyrimidine kinase / phosphomethylpyrimidine kinase / thiamine-phosphate diphosphorylase: thiDE (PTUN_a0668).
(8) 4-Amino-5-hydroxymethyl-2-methylpyrimidine diphosphate + 2-(2-Carboxy-4-methylthiazol-5-yl)ethyl phosphate => Thiamin monophosphate. 4-Amino-5-hydroxymethyl-2-methylpyrimidine diphosphate + 2-(2-Carboxy-4-methylthiazol-5-yl)ethyl phosphate <=> Thiamin monophosphate + Diphosphate + CO2 (R10712, EC 2.5.1.3). Catalysed by hydroxymethylpyrimidine kinase / phosphomethylpyrimidine kinase / thiamine-phosphate diphosphorylase: thiDE.
(9) Thiamin monophosphate => Thiamin diphosphate. ATP + Thiamin monophosphate <=> ADP + Thiamin diphosphate (R00617, EC 2.7.4.16). Catalysed by thiamine-monophosphate kinase: thiL (PTUN_a1030).

De novo pyrimidine biosynthesis, glutamine (+ PRPP) => UMP (module M00051, partly present):
(1) L-Glutamine => Carbamoyl phosphate. 2 ATP + L-Glutamine + HCO3- + H2O <=> 2 ADP + Orthophosphate + L-Glutamate + Carbamoyl phosphate (R00575, EC 6.3.5.5). Catalysed by carbamoyl-phosphate synthase large subunit: carB (PTUN_a2831); carbamoyl-phosphate synthase small subunit: carA (PTUN_a2832).
(2) Carbamoyl phosphate => N-Carbamoyl-L-aspartate. Carbamoyl phosphate + L-Aspartate <=> Orthophosphate + N-Carbamoyl-L-aspartate (R01397, EC 2.1.3.2). Catalysed by aspartate carbamoyltransferase catalytic subunit: pyrB (PTUN_a3314).
(3) N-Carbamoyl-L-aspartate => (S)-Dihydroorotate. (S)-Dihydroorotate + H2O <=> N-Carbamoyl-L-aspartate (R01993, EC 3.5.2.3). Catalysed by dihydroorotase: pyrC (PTUN_a2750).
(4) (S)-Dihydroorotate => Orotate. (S)-Dihydroorotate + Quinone <=> Orotate + Hydroquinone (R01868, EC 1.3.5.2). Catalysed by dihydroorotate dehydrogenase: pyrD (PTUN_a1978).
(5) Orotate + 5-Phospho-alpha-D-ribose 1-diphosphate => Orotidine 5'-phosphate. Orotidine 5'-phosphate + Diphosphate <=> Orotate + 5-Phospho-alpha-D-ribose 1-diphosphate (R01870, EC 2.4.2.10). Catalysed by orotate phosphoribosyltransferase: pyrE (PTUN_a3851).
(6) Orotidine 5'-phosphate => UMP. Orotidine 5'-phosphate <=> UMP + CO2 (R00965, EC 4.1.1.23). Catalysed by orotidine-5'-phosphate decarboxylase: pyrF (PTUN_a2118).

Pantothenate biosynthesis, valine/L-aspartate => pantothenate (module M00119, partly present):
(1) L-Valine <=> 3-Methyl-2-oxobutanoic acid. L-Valine + 2-Oxoglutarate <=> 3-Methyl-2-oxobutanoic acid + L-Glutamate (R01214, EC 2.6.1.42). Catalysed by branched-chain amino acid aminotransferase: ilvE (PTUN_a0375), ilvE (PTUN_a2068).
(2) 3-Methyl-2-oxobutanoic acid => 2-Dehydropantoate. 5,10-Methylenetetrahydrofolate + 3-Methyl-2-oxobutanoic acid + H2O <=> Tetrahydrofolate + 2-Dehydropantoate (R01226, EC 2.1.2.11). Catalysed by 3-methyl-2-oxobutanoate hydroxymethyltransferase: panB (PTUN_a3444).
(3) 2-Dehydropantoate => (R)-Pantoate. (R)-Pantoate + NADP+ <=> 2-Dehydropantoate + NADPH + H+ (R02472, EC 1.1.1.169). Catalysed by 2-dehydropantoate 2-reductase: panE (PTUN_a3683), PTUN_a4244.
(4) New starting compound: L-Aspartate => beta-Alanine. Reaction R00489. No gene is listed for this step.
(5) (R)-Pantoate + beta-Alanine => Pantothenate. ATP + (R)-Pantoate + beta-Alanine <=> AMP + Diphosphate + Pantothenate (R02473, EC 6.3.2.1). Catalysed by pantoate--beta-alanine ligase: panC (PTUN_a3445).

C1-unit interconversion, prokaryotes (module M00140, partly present):
(1) Tetrahydrofolate => 5,10-Methylenetetrahydrofolate. 5,10-Methylenetetrahydrofolate + Glycine + H2O <=> Tetrahydrofolate + L-Serine (R00945, EC 2.1.2.1). Catalysed by glycine hydroxymethyltransferase: glyA (PTUN_a1022).
(2) 5,10-Methylenetetrahydrofolate <=> 5,10-Methenyltetrahydrofolate. 5,10-Methylenetetrahydrofolate + NADP+ <=> 5,10-Methenyltetrahydrofolate + NADPH (R01220, EC 1.5.1.5). Catalysed by methylenetetrahydrofolate dehydrogenase (NADP+) / methenyltetrahydrofolate cyclohydrolase: folD (PTUN_a1321).
(3) 5,10-Methenyltetrahydrofolate <=> 10-Formyltetrahydrofolate. 5,10-Methenyltetrahydrofolate + H2O <=> 10-Formyltetrahydrofolate + H+ (R01655, EC 3.5.4.9). Catalysed by methylenetetrahydrofolate dehydrogenase (NADP+) / methenyltetrahydrofolate cyclohydrolase: folD.
(4) 10-Formyltetrahydrofolate => Tetrahydrofolate. Reaction R00943. No gene is listed for this step.

Further reactions:
* Demethylmenaquinol => Menaquinol. Demethylmenaquinol + S-Adenosyl-L-methionine <=> Menaquinol + S-Adenosyl-L-homocysteine (R09736, EC 2.1.1.163). Catalysed by demethylmenaquinone methyltransferase / 2-methoxy-6-polyprenyl-1,4-benzoquinol methylase: ubiE.
* Coproporphyrin III => Fe-coproporphyrin III. Fe-coproporphyrin III + 2 H+ <=> Coproporphyrin III + Fe2+ (R11329, EC 4.99.1.9). Catalysed by protoporphyrin/coproporphyrin ferrochelatase: hemH.
* 3-Hydroxy-L-kynurenine => 3-Hydroxyanthranilate. 3-Hydroxy-L-kynurenine + H2O <=> 3-Hydroxyanthranilate + L-Alanine (R02668, EC 3.7.1.3). Catalysed by kynureninase: PTUN_a4069.
* 3-Methoxy-4-hydroxy-5-polyprenylbenzoate => 2-Polyprenyl-6-methoxyphenol. 3-Methoxy-4-hydroxy-5-polyprenylbenzoate <=> 2-Polyprenyl-6-methoxyphenol + CO2 (R08772, EC 4.1.1.130). Catalysed by 4-hydroxy-3-methoxy-5-polyprenylbenzoate decarboxylase: PTUN_a0482.
* D-Glucose 1-phosphate => UDP-glucose. UTP + D-Glucose 1-phosphate <=> Diphosphate + UDP-glucose (R00289, EC 2.7.7.9). Catalysed by UTP--glucose-1-phosphate uridylyltransferase: galU (PTUN_a3196).
* UDP-glucose => UDP-glucuronate. UDP-glucose + H2O + 2 NAD+ <=> UDP-glucuronate + 2 NADH + 2 H+ (R00286, EC 1.1.1.22). Catalysed by UDPglucose 6-dehydrogenase: ugd (PTUN_a1817).
* L-Gulonate => L-Gulono-1,4-lactone. L-Gulono-1,4-lactone + H2O <=> L-Gulonate (R02933, EC 3.1.1.17). Catalysed by gluconolactonase: gnl (PTUN_a1873).
* Thiamin monophosphate => Thiamine. Thiamin monophosphate + H2O <=> Thiamine + Orthophosphate (R02135, EC 3.1.3.1). Catalysed by alkaline phosphatase: phoA.
* 8-Amino-7-(carboxyamino)nonanoate => Dethiobiotin. 8-Amino-7-(carboxyamino)nonanoate + ATP <=> Dethiobiotin + ADP + Orthophosphate (R12934, EC 6.3.3.3). Catalysed by dethiobiotin synthetase: bioD.
* Chorismate => 4-Amino-4-deoxychorismate. Chorismate + L-Glutamine <=> 4-Amino-4-deoxychorismate + L-Glutamate (R01716, EC 2.6.1.85). Catalysed by para-aminobenzoate synthetase component II: pabA (PTUN_a3735); para-aminobenzoate synthetase component I: pabB (PTUN_a1719).
* 4-Amino-4-deoxychorismate => 4-Aminobenzoate. 4-Amino-4-deoxychorismate <=> 4-Aminobenzoate + Pyruvate (R05553, EC 4.1.3.38). Catalysed by 4-amino-4-deoxychorismate lyase: pabC (PTUN_a2499).
* Phylloquinone => Phylloquinol. Phylloquinone + NADH + H+ <=> Phylloquinol + NAD+ (R03816, EC 1.6.5.2). Catalysed by NAD(P)H dehydrogenase (quinone): wrbA (PTUN_a1598).
* Heme => Heme O. Heme + H2O + trans,trans-Farnesyl diphosphate <=> Heme O + Diphosphate (R07411, EC 2.5.1.141). Catalysed by heme o synthase: cyoE (PTUN_a3839).
* Heme O => Heme A. Heme O + H2O + 2 Acceptor <=> Heme A + 2 Reduced acceptor (R07412, EC 1.17.99.9). Catalysed by heme a synthase: PTUN_a3840.
* GTP => 7,8-Dihydroneopterin 3'-triphosphate. GTP + H2O <=> 7,8-Dihydroneopterin 3'-triphosphate + Formate (R00424, EC 3.5.4.16). Catalysed by GTP cyclohydrolase IA: folE; GTP cyclohydrolase IB: folE.
* 4-Methyl-5-(2-phosphooxyethyl)thiazole + 4-Amino-5-hydroxymethyl-2-methylpyrimidine diphosphate => Thiamin monophosphate. 4-Amino-5-hydroxymethyl-2-methylpyrimidine diphosphate + 4-Methyl-5-(2-phosphooxyethyl)thiazole <=> Diphosphate + Thiamin monophosphate (R03223, EC 2.5.1.3). Catalysed by hydroxymethylpyrimidine kinase / phosphomethylpyrimidine kinase / thiamine-phosphate diphosphorylase: thiDE.
* Menaquinone => Menaquinol. Menaquinone + H+ + NADH <=> Menaquinol + NAD+ (R02964, EC 1.6.5.2). Catalysed by NAD(P)H dehydrogenase (quinone): wrbA.
* NAD+ => NADP+. ATP + NAD+ <=> ADP + NADP+ (R00104, EC 2.7.1.23). Catalysed by NAD+ kinase: ppnK (PTUN_a2842).
* Dihydrofolate <=> Folate. Dihydrofolate + NAD+ <=> Folate + NADH + H+ (R02235, EC 1.5.1.3). Catalysed by dihydrofolate reductase: folA.
* Folate => Tetrahydrofolate. Tetrahydrofolate + 2 NAD+ <=> Folate + 2 NADH + 2 H+ (R00937, EC 1.5.1.3). Catalysed by dihydrofolate reductase: folA.
* Tetrahydrofolate <=> THF-L-glutamate. ATP + Tetrahydrofolate + L-Glutamate <=> ADP + Orthophosphate + THF-L-glutamate (R00942, EC 6.3.2.17). Catalysed by dihydrofolate synthase / folylpolyglutamate synthase: folC.
* Folate => Tetrahydrofolate. Tetrahydrofolate + 2 NADP+ <=> Folate + 2 NADPH + 2 H+ (R00940, EC 1.5.1.3). Catalysed by dihydrofolate reductase: folA.
* Dihydrofolate <=> Folate. Dihydrofolate + NADP+ <=> Folate + NADPH + H+ (R02236, EC 1.5.1.3). Catalysed by dihydrofolate reductase: folA.
* UDP-glucuronate <=> UDP-D-galacturonate (R01385, EC 5.1.3.6). Catalysed by UDP-glucuronate 4-epimerase: PTUN_a1814, PTUN_a1818.
* 4-Amino-5-hydroxymethyl-2-methylpyrimidine => 4-Amino-2-methyl-5-(phosphooxymethyl)pyrimidine. ATP + 4-Amino-5-hydroxymethyl-2-methylpyrimidine <=> ADP + 4-Amino-2-methyl-5-(phosphooxymethyl)pyrimidine (R03471, EC 2.7.1.49). Catalysed by hydroxymethylpyrimidine kinase / phosphomethylpyrimidine kinase / thiamine-phosphate diphosphorylase: thiDE.
* Enzyme N6-(dihydrolipoyl)lysine <=> Enzyme N6-(lipoyl)lysine. Enzyme N6-(dihydrolipoyl)lysine + NAD+ <=> Enzyme N6-(lipoyl)lysine + NADH + H+ (R07618, EC 1.8.1.4). Catalysed by dihydrolipoyl dehydrogenase: pdhD (PTUN_a0847).
* L-Methionine => S-Adenosyl-L-methionine. Orthophosphate + Diphosphate + S-Adenosyl-L-methionine <=> ATP + L-Methionine + H2O (R00177, EC 2.5.1.6). Catalysed by S-adenosylmethionine synthetase: rfbD (PTUN_a3338), metK (PTUN_a3461).
* Cob(I)alamin => Cobamide coenzyme. ATP + Cob(I)alamin <=> Triphosphate + Cobamide coenzyme (R01492, EC 2.5.1.17). Catalysed by cob(I)alamin adenosyltransferase: cobO.
* Biopterin => Tetrahydrobiopterin. Tetrahydrobiopterin + 2 NADP+ <=> Biopterin + 2 NADPH + 2 H+ (R01812, EC 1.5.1.33). Catalysed by pteridine reductase: PTUN_a0497.
* 3-(4-Hydroxyphenyl)pyruvate => Homogentisate. 3-(4-Hydroxyphenyl)pyruvate + Oxygen <=> Homogentisate + CO2 (R02521, EC 1.13.11.27). Catalysed by 4-hydroxyphenylpyruvate dioxygenase: hppD (PTUN_a3056).
* L-Cysteine => [Enzyme]-S-sulfanylcysteine. [Enzyme]-cysteine + L-Cysteine <=> [Enzyme]-S-sulfanylcysteine + L-Alanine (R07460, EC 2.8.1.7). Catalysed by cysteine desulfurase: PTUN_a1612, iscS (PTUN_a3595).
* Biopterin => 7,8-Dihydrobiopterin. 7,8-Dihydrobiopterin + NADP+ <=> Biopterin + NADPH + H+ (R12644, EC 1.5.1.33). Catalysed by pteridine reductase: PTUN_a0497.
* 7,8-Dihydrobiopterin => Tetrahydrobiopterin. Tetrahydrobiopterin + NADP+ <=> 7,8-Dihydrobiopterin + NADPH + H+ (R11765, EC 1.5.1.3, 1.5.1.33). Catalysed by dihydrofolate reductase: folA; pteridine reductase: PTUN_a0497.
* THF-polyglutamate <=> THF-polyglutamate. ATP + THF-polyglutamate(n) + L-Glutamate <=> ADP + Orthophosphate + THF-polyglutamate(n+1) (R04241, EC 6.3.2.17). Catalysed by dihydrofolate synthase / folylpolyglutamate synthase: folC.

Modules complete in this genome:
* Riboflavin biosynthesis, plants and bacteria, GTP => riboflavin/FMN/FAD (M00125)
* Tetrahydrofolate biosynthesis, GTP => THF (M00126)
* Adenine ribonucleotide biosynthesis, IMP => ADP,ATP (M00049)
* Pyrimidine ribonucleotide biosynthesis, UMP => UDP/UTP,CDP/CTP (M00052)
* NAD biosynthesis, aspartate => quinolinate => NAD (M00115)
* Ubiquinone biosynthesis, prokaryotes, chorismate (+ polyprenyl-PP) => ubiquinol (M00117)
* Glutathione biosynthesis, glutamate => glutathione (M00118)
* Coenzyme A biosynthesis, pantothenate => CoA (M00120)
* Heme biosynthesis, plants and bacteria, glutamate => heme (M00121)
* Cobalamin biosynthesis, cobyrinate a,c-diamide => cobalamin (M00122)
* Biotin biosynthesis, pimeloyl-ACP/CoA => biotin (M00123)
* Pyridoxal phosphate biosynthesis, erythrose-4P => pyridoxal-P (M00124)
* Siroheme biosynthesis, glutamyl-tRNA => siroheme (M00846)
* Lipoic acid biosynthesis, plants and bacteria, octanoyl-ACP => dihydrolipoyl-E2/H (M00881)
